One subsystem of B_thetaiotaomicron_VPI5482 (cumbof/muODE), a genome-scale metabolic model of an organism or community that the file does not name: 5 reactions and 11 genes.

1. 3-D-Glucuronosyl-N2,6-disulfo-beta-D-glucosamine glucuronohydrolase, EC 3.2.1.56
   H2O + 3-D-Glucuronosyl-N2,6-disulfo-beta-D-glucosamine → Glucuronate + N2,6-Disulfo-D-glucosamine  (cytosol)
   Genes: NC_004663_1_151 or NC_004663_1_2976 or NC_004663_1_3433 or NC_004663_1_4775
   KEGG R04512, R06143; MetaNetX MNXR108938

2. N,6-O-Disulfo-D-glucosamine 6-sulfohydrolase, EC 3.1.6.11
   H2O + N2,6-Disulfo-D-glucosamine → H+ + Sulfate + N-Sulfo-D-glucosamine  (cytosol)
   KEGG R03216; MetaNetX MNXR108027

3. N-Sulfo-D-glucosamine sulfohydrolase, EC 3.10.1.1
   H2O + N-Sulfo-D-glucosamine → Sulfate + GLUM  (cytosol)
   Genes: NC_004663_1_1663 or NC_004663_1_1669 or NC_004663_1_1677 or NC_004663_1_3121 or NC_004663_1_3172 or NC_004663_1_3255 or NC_004663_1_4773
   KEGG R01963; MetaNetX MNXR107251

4. N-Sulfo-D-glucosamine sulfohydrolase, EC 3.10.1.1
   H2O + N-Sulfo-D-glucosamine → Sulfate + beta-D-Glucosamine  (cytosol)
   Genes: NC_004663_1_1663 or NC_004663_1_1669 or NC_004663_1_1677 or NC_004663_1_3121 or NC_004663_1_3172 or NC_004663_1_3255 or NC_004663_1_4773

5. 3-D-Glucuronosyl-N2,6-disulfo-beta-D-glucosamine glucuronohydrolase, EC 3.2.1.56
   H2O + 3-D-Glucuronosyl-N2,6-disulfo-beta-D-glucosamine → N2,6-Disulfo-D-glucosamine + beta-D-Glucuronic acid  (cytosol)
   Genes: NC_004663_1_151 or NC_004663_1_2976 or NC_004663_1_3433 or NC_004663_1_4775

Genes: NC_004663_1_1663, NC_004663_1_1669, NC_004663_1_1677, NC_004663_1_3121, NC_004663_1_3172, NC_004663_1_3255, NC_004663_1_4773, NC_004663_1_151, NC_004663_1_2976, NC_004663_1_3433, NC_004663_1_4775

Subsystem: heparin degradation